One subsystem of AGORA 1.03 Yersinia rohdei ATCC 43380, a genome-scale metabolic model of Yersinia rohdei ATCC 43380: 30 reactions and 30 genes.

1. Methyltransferase
   5 Methyltetrahydropteroyltri L glutamate + S-Adenosyl-L-homocysteine + H+ <=> S-Adenosyl-L-methionine + Tetrahydropteroyltri L glutamate  (cytosol)
   Genes: g.2092.peg.717

2. Adenosylhomocysteinase
   S-Adenosyl-L-homocysteine + H2O <=> Adenosine + L-homocysteine  (cytosol)
   Genes: g.2092.peg.3271

3. O-Acetyl-L-homoserine acetate-lyase
   O-Acetyl-L-homoserine + Reduced thioredoxin + thiosulfate(2-) <=> acetate + H+ + L-homocysteine + Sulfite + Oxidized thioredoxin  (cytosol)
   Genes: 527004.3.peg.317

4. cysteine synthase (Thiosulfate)
   O-Acetyl-L-serine + Reduced thioredoxin + thiosulfate(2-) <=> acetate + L-cysteine + H+ + Sulfite + Oxidized thioredoxin  (cytosol)
   Genes: 527004.3.peg.1769 or 527004.3.peg.2797 or 527004.3.peg.2806

5. Cysteine Desulfhydrase, EC 4.4.1.1, 4.4.1.28, 4.4.1.8
   L-cysteine + H2O => Hydrogen sulfide + Ammonium + pyruvate  (cytosol)
   Genes: g.2092.peg.1097 or g.2092.peg.622

6. O-acetylhomoserine (thiol)-lyase, EC 2.5.1.49
   O-Acetyl-L-homoserine + Hydrogen sulfide => acetate + H+ + L-homocysteine  (cytosol)
   Genes: 527004.3.peg.317

7. Cystathionine Beta-Synthase, EC 4.2.1.22
   L-homocysteine + L-serine => L-cystathionine + H2O  (cytosol)
   Genes: 527004.3.peg.2598

8. Cystathionine G-Lyase, EC 4.4.1.1
   L-cystathionine + H2O => 2-Oxobutanoate + L-cysteine + Ammonium  (cytosol)
   Genes: g.2092.peg.1097

9. O-succinylhomoserine lyase (elimination), reversible, EC 2.5.1.48, 4.2.99.9, 4.3.1
   H2O + O-Succinyl-L-homoserine <=> 2-Oxobutanoate + H+ + Ammonium + Succinate  (cytosol)
   Genes: g.2092.peg.257

10. O-succinylhomoserine lyase reversible
   L-cysteine + O-Succinyl-L-homoserine <=> L-cystathionine + H+ + Succinate  (cytosol)
   Genes: 527004.3.peg.1594

11. cystathionine b-lyase, EC 4.4.1.8
   L-cystathionine + H2O => L-homocysteine + Ammonium + pyruvate  (cytosol)
   Genes: 527004.3.peg.1652

12. Methionine Synthase, EC 2.1.1.13
   5-Methyltetrahydrofolate + L-homocysteine => H+ + L-methionine + 5,6,7,8-Tetrahydrofolate  (cytosol)
   Genes: 527004.3.peg.2965

13. Methionine Adenosyltransferase, EC 2.5.1.6
   ATP + H2O + L-methionine => S-Adenosyl-L-methionine + phosphate + Diphosphate  (cytosol)
   Genes: g.2092.peg.2123

14. methionine g lyase, EC 4.4.1.11
   H2O + L-methionine => 2-Oxobutanoate + Methanethiol + Ammonium  (cytosol)
   Genes: g.2092.peg.2289

15. 5 methyltetrahydropteroyltriglutamate homocysteine S methyltransferase
   5 Methyltetrahydropteroyltri L glutamate + L-homocysteine => L-methionine + Tetrahydropteroyltri L glutamate  (cytosol)
   Genes: 527004.3.peg.1474

16. O-Acetyl-L-homoserine succinate-lyase (adding cysteine), EC 2.5.1.48
   O-Acetyl-L-homoserine + L-cysteine => acetate + L-cystathionine + H+  (cytosol)
   Genes: 527004.3.peg.1594

17. cysteine synthase, EC 2.5.1.47, 2.5.1.65
   O-Acetyl-L-serine + Hydrogen sulfide => acetate + L-cysteine + H+  (cytosol)
   Genes: 527004.3.peg.1769 or 527004.3.peg.2797 or 527004.3.peg.2806

18. O-succinylhomoserine lyase (H2S), irreversible, EC 2.5.1.-, 2.5.1.48
   Hydrogen sulfide + O-Succinyl-L-homoserine => H+ + L-homocysteine + Succinate  (cytosol)
   Genes: 527004.3.peg.1594

19. sulfite reductase (NADPH2), EC 1.8.1.2
   3 H2O + Hydrogen sulfide + 3 NADP+ <=> 5 H+ + 3 NADPH + Sulfite  (cytosol)
   Genes: g.2092.peg.325 and g.2092.peg.729

20. S-adenosylhomocysteine nucleosidase reversible, EC 3.2.2.9
   S-Adenosyl-L-homocysteine + H2O <=> Adenine + S-Ribosyl-L-homocysteine  (cytosol)
   Genes: g.2092.peg.814 and g.2092.peg.814

21. S-ribosylhomocysteine cleavage enzyme, EC 4.4.1.21
   S-Ribosyl-L-homocysteine => 4,5-dihydroxy-2,3-pentanedione + L-homocysteine  (cytosol)
   Genes: g.2092.peg.3721

22. 2-Hydroxy-3-keto-5-methylthiopentenyl-1-phosphate isomerase
   2-Hydroxy-3-keto-5-methylthiopentenyl-1-phosphate => 2,3-diketo-5-methylthio-1-phosphopentane  (cytosol)
   Genes: g.2092.peg.3526

23. Acireductone Synthase (Homo Sapiens)
   2,3-diketo-5-methylthio-1-phosphopentane + H2O => 1,2-Dihydroxy-5-(methylthio)pent-1-en-3-one + H+ + phosphate  (cytosol)
   Genes: g.2092.peg.3526

24. Acireductone Dixoygenase 1 (Homo Sapiens)
   1,2-Dihydroxy-5-(methylthio)pent-1-en-3-one + O2 => 2-keto-4-methylthiobutyrate + Formate + H+  (cytosol)
   Genes: g.2092.peg.3647

25. 2-keto-4-methylthiobutyrate transamination, EC 2.6.1.5, 2.6.1.57
   2-keto-4-methylthiobutyrate + L-glutamate(1-) => 2-Oxoglutarate + L-methionine  (cytosol)
   Genes: g.2092.peg.1956 or g.2092.peg.3288

26. homoserine O-succinyltransferase, EC 2.3.1.46
   L-homoserine + Succinyl-CoA => CoA + O-Succinyl-L-homoserine  (cytosol)
   Genes: 527004.3.peg.2970

27. 3-Mercaptopyruvate Sulfurtransferase, EC 2.8.1.2
   hydrogen cyanide + 3-mercaptopyruvate => H+ + pyruvate + thiocyanate  (cytosol)
   Genes: g.2092.peg.3106

28. RE3009C
   Phosphoadenosine phosphosulfate + Reduced thioredoxin => 2 H+ + adenosine 3,5-bismonophosphate(4-) + Sulfite + Oxidized thioredoxin  (cytosol)
   Genes: unknown gene and g.2092.peg.30

29. Serine acetyltransferase (EC 2.3.1.30)
   Acetyl-CoA + L-serine => O-Acetyl-L-serine + CoA  (cytosol)
   Genes: 527004.3.peg.1558

30. L-Serine Ammonia-Lyase Ec:4.3.1.17
   L-serine => Ammonium + pyruvate  (cytosol)
   Genes: (g.2092.peg.1884 or g.2092.peg.1111) and (g.2092.peg.1111 or g.2092.peg.1884)

Subsystem: Methionine and cysteine metabolism